AGORA2 Staphylococcus aureus HI049B: Pentose phosphate pathway
Organism: Staphylococcus aureus HI049B
20 reactions and 19 genes.

reaction | equation | compartment | EC | gene rule | PMID
Deoxyribokinase | ATP + 2-deoxy-D-ribose → 2-deoxy-D-ribose 5-phosphate(2-) + ADP + proton | cytosol | 2.7.1.15 | SUW_RS16515 | -
2-Deoxy-D-ribose-5-phosphate acetaldehyde-lyase | 2-deoxy-D-ribose 5-phosphate(2-) ⇌ Acetaldehyde + Glyceraldehyde 3-phosphate | cytosol | 4.1.2.4 | SUW_RS12325 or SUW_RS15910 | -
Transaldolase | Glyceraldehyde 3-phosphate + Sedoheptulose 7-phosphate ⇌ D-Erythrose 4-phosphate + D-Fructose 6-phosphate | cytosol | 2.2.1.2 | 1156996.3.1275_41.peg | -
Sedoheptulose 1,7-bisphosphate D-glyceraldehyde-3-phosphate-lyase | Sedoheptulose 1,7-bisphosphate ⇌ Dihydroxyacetone phosphate + D-Erythrose 4-phosphate | cytosol | 4.1.2.13 | SUW_RS12265 or SUW_RS14630 | -
Transketolase | D-Erythrose 4-phosphate + D-xylulose 5-phosphate(2-) ⇌ D-Fructose 6-phosphate + Glyceraldehyde 3-phosphate | cytosol | 2.2.1.1 | 1156996.3.780_42.peg | -
Transketolase | alpha-D-Ribose 5-phosphate + D-xylulose 5-phosphate(2-) ⇌ Glyceraldehyde 3-phosphate + Sedoheptulose 7-phosphate | cytosol | 2.2.1.1 | 1156996.3.780_42.peg | -
ATPSedoheptulose 7-phosphate 1-phosphotransferase | ATP + Sedoheptulose 7-phosphate → ADP + proton + Sedoheptulose 1,7-bisphosphate | cytosol | 2.7.1.11 | SUW_RS10045 | -
2-Deoxy-D-Ribose 1-Phosphate 1, 5-Phosphomutase Ec:5.4.2.7 | 2-Deoxy-D-ribose 1-phosphate ⇌ 2-deoxy-D-ribose 5-phosphate(2-) | cytosol | 5.4.2.7 | SUW_RS15915 | -
glucose 6-phosphate dehydrogenase | D-Glucose 6-phosphate + Nicotinamide adenine dinucleotide phosphate → 6-phospho-D-glucono-1,5-lactone + proton + Nicotinamide adenine dinucleotide phosphate - reduced | cytosol | - | SUW_RS09155 | -
6-Phosphogluconolactonase | 6-phospho-D-glucono-1,5-lactone + Water → 6-Phospho-D-gluconate + proton | cytosol | 3.1.1.31 | 1156996.3.1418_32.peg | -
Phosphogluconate Dehydrogenase | 6-Phospho-D-gluconate + Nicotinamide adenine dinucleotide phosphate → Carbon dioxide + Nicotinamide adenine dinucleotide phosphate - reduced + D-ribulose 5-phosphate(2-) | cytosol | 1.1.1.351, 1.1.1.44 | 1156996.3.1016_18.peg | -
Ribulose 5-Phosphate 3-Epimerase | D-ribulose 5-phosphate(2-) ⇌ D-xylulose 5-phosphate(2-) | cytosol | 5.1.3.1 | SUW_RS07420 | -
Ribose-5-Phosphate Isomerase | alpha-D-Ribose 5-phosphate ⇌ D-ribulose 5-phosphate(2-) | cytosol | 5.3.1.6 | SUW_RS13315 | -
gluconokinase | ATP + D-gluconate → 6-Phospho-D-gluconate + ADP + proton | cytosol | 2.7.1.12 | SUW_RS14125 | -
Phosphopentomutase | alpha-D-Ribose 1-phosphate ⇌ alpha-D-Ribose 5-phosphate | cytosol | 5.4.2.-, 5.4.2.2, 5.4.2.7 | SUW_RS15915 | -
Phosphoribosylpyrophosphate Synthetase | ATP + alpha-D-Ribose 5-phosphate ⇌ AMP + proton + 5-Phospho-alpha-D-ribose 1-diphosphate | cytosol | 2.7.6.1 | SUW_RS17575 | -
Ribokinase | ATP + D-ribose → ADP + proton + alpha-D-Ribose 5-phosphate | cytosol | 2.7.1.15 | SUW_RS16515 | -
D-Ribulokinase | ATP + D-ribulose → ADP + proton + D-ribulose 5-phosphate(2-) | cytosol | 2.7.1.47 | SUW_RS04390 | -
L-ribulokinase (L-ribulose) | ATP + L-Ribulose → ADP + proton + L-Ribulose 5-phosphate | cytosol | 2.7.1.16 | SUW_RS04390 | -
Xylitol Dehydrogenase (D-Xyulose-Forming) | Nicotinamide adenine dinucleotide + xylitol ⇌ proton + Nicotinamide adenine dinucleotide - reduced + D-xylulose | cytosol | 1.1.1.9 | SUW_RS16455 or SUW_RS16435 | -